# Carbon metabolism - Brucella inopinata
KEGG pathway bio01200
Organism: Brucella inopinata (Prokaryotes > Bacteria > Alphaproteobacteria > Brucella)
Derived from the reference map by orthology, which does not show that the pathway is active here.
Class: Pathway map

Pentose phosphate pathway (Pentose phosphate cycle) (module M00004, complete in this genome)
1. beta-D-Glucose 6-phosphate => D-Glucono-1,5-lactone 6-phosphate. beta-D-Glucose 6-phosphate + NADP+ <=> D-Glucono-1,5-lactone 6-phosphate + NADPH + H+ (R02736, EC 1.1.1.363, 1.1.1.49). Catalysed by glucose-6-phosphate 1-dehydrogenase: zwf (BR141012304_20583). Alternatively: beta-D-Glucose 6-phosphate + NAD+ <=> D-Glucono-1,5-lactone 6-phosphate + NADH + H+ (R10907, EC 1.1.1.363). Catalysed by glucose-6-phosphate 1-dehydrogenase: zwf.
2. D-Glucono-1,5-lactone 6-phosphate => 6-Phospho-D-gluconate. D-Glucono-1,5-lactone 6-phosphate + H2O <=> 6-Phospho-D-gluconate (R02035, EC 3.1.1.31). Catalysed by 6-phosphogluconolactonase: pgl (BR141012304_20584).
3. 6-Phospho-D-gluconate => D-Ribulose 5-phosphate. 6-Phospho-D-gluconate + NADP+ <=> D-Ribulose 5-phosphate + CO2 + NADPH + H+ (R01528, EC 1.1.1.44). Catalysed by 6-phosphogluconate dehydrogenase: BR141012304_21148. Alternatively: 6-Phospho-D-gluconate + NAD+ <=> D-Ribulose 5-phosphate + CO2 + NADH + H+ (R10221, EC 1.1.1.343). Catalysed by 6-phosphogluconate dehydrogenase: BR141012304_21148.
4. D-Ribulose 5-phosphate <=> D-Xylulose 5-phosphate (R01529, EC 5.1.3.1). Catalysed by ribulose-phosphate 3-epimerase: rpe (BR141012304_11808).
5. From the product of step 3: D-Ribulose 5-phosphate <=> D-Ribose 5-phosphate. D-Ribose 5-phosphate <=> D-Ribulose 5-phosphate (R01056, EC 5.3.1.6). Catalysed by ribose 5-phosphate isomerase A: rpiA (BR141012304_11615).
6. D-Ribose 5-phosphate + D-Xylulose 5-phosphate <=> Sedoheptulose 7-phosphate + D-Glyceraldehyde 3-phosphate. Sedoheptulose 7-phosphate + D-Glyceraldehyde 3-phosphate <=> D-Ribose 5-phosphate + D-Xylulose 5-phosphate (R01641, EC 2.2.1.1). Catalysed by transketolase: tkt (BR141012304_10976).
7. Sedoheptulose 7-phosphate + D-Glyceraldehyde 3-phosphate <=> D-Erythrose 4-phosphate + D-Fructose 6-phosphate (R08575, EC 2.2.1.2). Catalysed by transaldolase: BR141012304_10911.
8. D-Erythrose 4-phosphate + D-Xylulose 5-phosphate <=> D-Fructose 6-phosphate + D-Glyceraldehyde 3-phosphate. D-Fructose 6-phosphate + D-Glyceraldehyde 3-phosphate <=> D-Erythrose 4-phosphate + D-Xylulose 5-phosphate (R01067, EC 2.2.1.1). Catalysed by transketolase: tkt.
9. D-Fructose 6-phosphate <=> alpha-D-Glucose 6-phosphate. alpha-D-Glucose 6-phosphate <=> D-Fructose 6-phosphate (R13199, EC 5.3.1.9). Catalysed by glucose-6-phosphate isomerase: pgi (BR141012304_10258).
10. alpha-D-Glucose 6-phosphate <=> beta-D-Glucose 6-phosphate (R02739, EC 5.3.1.9). Catalysed by glucose-6-phosphate isomerase: pgi.

Citrate cycle (TCA cycle, Krebs cycle) (module M00009, complete in this genome)
1. Acetyl-CoA + Oxaloacetate <=> Citrate. Citrate + CoA <=> Acetyl-CoA + H2O + Oxaloacetate (R00351, EC 2.3.3.1). Catalysed by citrate synthase: gltA (BR141012304_11539).
2. Citrate => Isocitrate. Citrate <=> cis-Aconitate + H2O (R01325, EC 4.2.1.3). Catalysed by aconitate hydratase A / 2-methylisocitrate dehydratase: acnA (BR141012304_10467). Then: Isocitrate <=> cis-Aconitate + H2O (R01900, EC 4.2.1.3). Catalysed by aconitate hydratase A / 2-methylisocitrate dehydratase: acnA. Alternatively: Citrate <=> Isocitrate (R01324, EC 4.2.1.3). Catalysed by aconitate hydratase A / 2-methylisocitrate dehydratase: acnA.
3. Isocitrate => 2-Oxoglutarate. Isocitrate + NADP+ <=> Oxalosuccinate + NADPH + H+ (R01899, EC 1.1.1.42). Catalysed by isocitrate dehydrogenase: BR141012304_11493. Then: Oxalosuccinate <=> 2-Oxoglutarate + CO2 (R00268, EC 1.1.1.42). Catalysed by isocitrate dehydrogenase: BR141012304_11493. Alternatively: Isocitrate + NADP+ <=> 2-Oxoglutarate + CO2 + NADPH + H+ (R00267, EC 1.1.1.42). Catalysed by isocitrate dehydrogenase: BR141012304_11493.
4. 2-Oxoglutarate + Enzyme N6-(lipoyl)lysine => [Dihydrolipoyllysine-residue succinyltransferase] S-succinyldihydrolipoyllysine. 2-Oxoglutarate + Thiamin diphosphate <=> 3-Carboxy-1-hydroxypropyl-ThPP + CO2 (R00621, EC 1.2.4.2). Catalysed by 2-oxoglutarate dehydrogenase E1 component: sucA (BR141012304_10800). Then: 3-Carboxy-1-hydroxypropyl-ThPP + Enzyme N6-(lipoyl)lysine <=> [Dihydrolipoyllysine-residue succinyltransferase] S-succinyldihydrolipoyllysine + Thiamin diphosphate (R03316, EC 1.2.4.2). Catalysed by 2-oxoglutarate dehydrogenase E1 component: sucA. Alternatively: 2-Oxoglutarate + Enzyme N6-(lipoyl)lysine <=> [Dihydrolipoyllysine-residue succinyltransferase] S-succinyldihydrolipoyllysine + CO2 (R01700, EC 1.2.4.2). Catalysed by 2-oxoglutarate dehydrogenase E1 component: sucA.
5. [Dihydrolipoyllysine-residue succinyltransferase] S-succinyldihydrolipoyllysine => Succinyl-CoA + Enzyme N6-(dihydrolipoyl)lysine. Succinyl-CoA + Enzyme N6-(dihydrolipoyl)lysine <=> CoA + [Dihydrolipoyllysine-residue succinyltransferase] S-succinyldihydrolipoyllysine (R02570, EC 2.3.1.61). Catalysed by 2-oxoglutarate dehydrogenase E2 component (dihydrolipoamide succinyltransferase): BR141012304_10801.
6. Enzyme N6-(dihydrolipoyl)lysine => Enzyme N6-(lipoyl)lysine. Enzyme N6-(dihydrolipoyl)lysine + NAD+ <=> Enzyme N6-(lipoyl)lysine + NADH + H+ (R07618, EC 1.8.1.4). Catalysed by dihydrolipoyl dehydrogenase: BR141012304_10805, BR141012304_11725, BR141012304_20458.
7. Succinyl-CoA <=> Succinate. ATP + Succinate + CoA <=> ADP + Orthophosphate + Succinyl-CoA (R00405, EC 6.2.1.5). Catalysed by succinyl-CoA synthetase alpha subunit: sucD (BR141012304_10799); succinyl-CoA synthetase beta subunit: sucC (BR141012304_10798). Alternatively: Succinyl-CoA + Acetate <=> Acetyl-CoA + Succinate (R10343, EC 2.8.3.18). Catalysed by succinyl-CoA:acetate CoA-transferase: BR141012304_11663.
8. Succinate <=> Fumarate. Quinone + Succinate <=> Hydroquinone + Fumarate (R02164, EC 1.3.5.1). Catalysed by succinate dehydrogenase flavoprotein subunit: sdhA (BR141012304_10816); succinate dehydrogenase iron-sulfur subunit: sdhB (BR141012304_10817); succinate dehydrogenase cytochrome b subunit: sdhC (BR141012304_10814); succinate dehydrogenase membrane anchor subunit: sdhD (BR141012304_10815).
9. Fumarate <=> (S)-Malate. (S)-Malate <=> Fumarate + H2O (R01082, EC 4.2.1.2). Catalysed by fumarate hydratase, class I: fumB (BR141012304_11577); fumarate hydratase, class II: BR141012304_20757.
10. (S)-Malate <=> Oxaloacetate. (S)-Malate + NAD+ <=> Oxaloacetate + NADH + H+ (R00342, EC 1.1.1.37). Catalysed by malate dehydrogenase: mdh (BR141012304_10797).

Glycolysis, core module involving three-carbon compounds (module M00002, complete in this genome)
1. Glycerone phosphate <=> D-Glyceraldehyde 3-phosphate. D-Glyceraldehyde 3-phosphate <=> Glycerone phosphate (R01015, EC 5.3.1.1). Catalysed by triosephosphate isomerase (TIM): BR141012304_11548.
2. D-Glyceraldehyde 3-phosphate <=> 3-Phospho-D-glyceroyl phosphate. D-Glyceraldehyde 3-phosphate + Orthophosphate + NAD+ <=> 3-Phospho-D-glyceroyl phosphate + NADH + H+ (R01061, EC 1.2.1.12). Catalysed by glyceraldehyde 3-phosphate dehydrogenase (phosphorylating): gap (BR141012304_10975).
3. 3-Phospho-D-glyceroyl phosphate <=> 3-Phospho-D-glycerate. ATP + 3-Phospho-D-glycerate <=> ADP + 3-Phospho-D-glyceroyl phosphate (R01512, EC 2.7.2.3). Catalysed by phosphoglycerate kinase: pgk (BR141012304_10974).
4. 3-Phospho-D-glycerate <=> 2-Phospho-D-glycerate. 2-Phospho-D-glycerate <=> 3-Phospho-D-glycerate (R01518, EC 5.4.2.11). Catalysed by 2,3-bisphosphoglycerate-dependent phosphoglycerate mutase: gpm (BR141012304_20828).
5. 2-Phospho-D-glycerate <=> Phosphoenolpyruvate. 2-Phospho-D-glycerate <=> Phosphoenolpyruvate + H2O (R00658, EC 4.2.1.11). Catalysed by enolase 1/2/3: eno (BR141012304_11553).
6. Phosphoenolpyruvate => Pyruvate. ATP + Pyruvate <=> ADP + Phosphoenolpyruvate (R00200, EC 2.7.1.40). Catalysed by pyruvate kinase: pyk (BR141012304_10958).

Glyoxylate cycle (module M00012, complete in this genome)
1. Acetyl-CoA + Oxaloacetate <=> Citrate. Reaction R00351 (gltA), as in step 1 of module M00009.
2. Citrate => cis-Aconitate. Reaction R01325 (acnA), as in step 2 of module M00009.
3. cis-Aconitate => Isocitrate. Reaction R01900 (acnA), as in step 2 of module M00009.
4. Isocitrate => Glyoxylate. Isocitrate <=> Succinate + Glyoxylate (R00479, EC 4.1.3.1). Catalysed by isocitrate/methylisocitrate lyase: aceA (BR141012304_11082).
5. Acetyl-CoA + Glyoxylate <=> (S)-Malate. (S)-Malate + CoA <=> Acetyl-CoA + H2O + Glyoxylate (R00472, EC 2.3.3.9). Catalysed by malate synthase: glcB (BR141012304_11047).
6. (S)-Malate <=> Oxaloacetate. Reaction R00342 (mdh), as in step 10 of module M00009.

Entner-Doudoroff pathway, glucose-6P => glyceraldehyde-3P + pyruvate (module M00008, complete in this genome)
1. beta-D-Glucose 6-phosphate => D-Glucono-1,5-lactone 6-phosphate. Reaction R02736 (zwf), as in step 1 of module M00004.
2. D-Glucono-1,5-lactone 6-phosphate => 6-Phospho-D-gluconate. Reaction R02035 (pgl), as in step 2 of module M00004.
3. 6-Phospho-D-gluconate => 2-Dehydro-3-deoxy-6-phospho-D-gluconate. 6-Phospho-D-gluconate <=> 2-Dehydro-3-deoxy-6-phospho-D-gluconate + H2O (R02036, EC 4.2.1.12). Catalysed by phosphogluconate dehydratase: BR141012304_20585.
4. 2-Dehydro-3-deoxy-6-phospho-D-gluconate <=> D-Glyceraldehyde 3-phosphate + Pyruvate (R05605, EC 4.1.2.14). Catalysed by 2-dehydro-3-deoxyphosphogluconate aldolase / (4S)-4-hydroxy-2-oxoglutarate aldolase: BR141012304_21125.

Glycine cleavage system (module M00621, complete in this genome)
1. Glycine + Lipoylprotein <=> [Protein]-S8-aminomethyldihydrolipoyllysine + CO2 (R03425, EC 1.4.4.2). Catalysed by glycine cleavage system P protein (glycine dehydrogenase): gcvP (BR141012304_20537).
2. [Protein]-S8-aminomethyldihydrolipoyllysine + Tetrahydrofolate <=> Dihydrolipoylprotein + 5,10-Methylenetetrahydrofolate + Ammonia (R04125, EC 2.1.2.10). Catalysed by glycine cleavage system T protein (aminomethyltransferase): BR141012304_20539.
3. Dihydrolipoylprotein => Lipoylprotein. Dihydrolipoylprotein + NAD+ <=> Lipoylprotein + NADH + H+ (R03815, EC 1.8.1.4). Catalysed by dihydrolipoyl dehydrogenase: BR141012304_10805, BR141012304_11725, BR141012304_20458.
4. From the substrate of step 2: Glycine + Tetrahydrofolate => Ammonia + 5,10-Methylenetetrahydrofolate. Glycine + Tetrahydrofolate + NAD+ <=> 5,10-Methylenetetrahydrofolate + Ammonia + CO2 + NADH + H+ (R01221, EC 1.4.1.27). Catalysed by glycine cleavage system P protein (glycine dehydrogenase): gcvP; dihydrolipoyl dehydrogenase: BR141012304_10805, BR141012304_11725, BR141012304_20458; glycine cleavage system T protein (aminomethyltransferase): BR141012304_20539; glycine cleavage system H protein: gcvH (BR141012304_20538).

Serine biosynthesis, glycerate-3P => serine (module M00020, complete in this genome)
1. 3-Phospho-D-glycerate => 3-Phosphonooxypyruvate. 3-Phospho-D-glycerate + NAD+ <=> 3-Phosphonooxypyruvate + NADH + H+ (R01513, EC 1.1.1.95). Catalysed by D-3-phosphoglycerate dehydrogenase / 2-oxoglutarate reductase: BR141012304_11013, BR141012304_20288.
2. 3-Phosphonooxypyruvate => O-Phospho-L-serine. O-Phospho-L-serine + 2-Oxoglutarate <=> 3-Phosphonooxypyruvate + L-Glutamate (R04173, EC 2.6.1.52). Catalysed by phosphoserine aminotransferase: serC (BR141012304_11012).
3. O-Phospho-L-serine => L-Serine. O-Phospho-L-serine + H2O <=> L-Serine + Orthophosphate (R00582, EC 3.1.3.3). Catalysed by phosphoserine phosphatase: serB (BR141012304_11319).

Propanoyl-CoA metabolism, propanoyl-CoA => succinyl-CoA (module M00741, complete in this genome)
1. Propanoyl-CoA => (S)-Methylmalonyl-CoA. ATP + Propanoyl-CoA + HCO3- <=> ADP + Orthophosphate + (S)-Methylmalonyl-CoA (R01859, EC 6.4.1.3). Catalysed by propionyl-CoA carboxylase alpha subunit: BR141012304_11502; propionyl-CoA carboxylase beta subunit: BR141012304_11503.
2. (S)-Methylmalonyl-CoA => (R)-Methylmalonyl-CoA. (R)-Methylmalonyl-CoA <=> (S)-Methylmalonyl-CoA (R02765, EC 5.1.99.1). Catalysed by methylmalonyl-CoA/ethylmalonyl-CoA epimerase: BR141012304_11836.
3. (R)-Methylmalonyl-CoA <=> Succinyl-CoA (R00833, EC 5.4.99.2). Catalysed by methylmalonyl-CoA mutase: bhbA (BR141012304_11501).

Cysteine biosynthesis, serine => cysteine (module M00021, complete in this genome)
1. L-Serine => O-Acetyl-L-serine. L-Serine + Acetyl-CoA <=> O-Acetyl-L-serine + CoA (R00586, EC 2.3.1.30). Catalysed by serine O-acetyltransferase: cysE (BR141012304_11433).
2. O-Acetyl-L-serine + Hydrogen sulfide => L-Cysteine. O-Acetyl-L-serine + Hydrogen sulfide <=> L-Cysteine + Acetate (R00897, EC 2.5.1.47). Catalysed by cysteine synthase: cysK (BR141012304_10749), BR141012304_11658.

CAM (Crassulacean acid metabolism), light (module M00169, complete in this genome)
1. (S)-Malate <=> Pyruvate + CO2. (S)-Malate + NADP+ <=> Pyruvate + CO2 + NADPH + H+ (R00216, EC 1.1.1.40). Catalysed by malate dehydrogenase (oxaloacetate-decarboxylating)(NADP+): BR141012304_10420, BR141012304_11623.
2. Pyruvate => Phosphoenolpyruvate. ATP + Pyruvate + Orthophosphate <=> AMP + Phosphoenolpyruvate + Diphosphate (R00206, EC 2.7.9.1). Catalysed by pyruvate, orthophosphate dikinase: BR141012304_10064.

Reductive pentose phosphate cycle (Calvin cycle) (module M00165, partly present)
1. CO2 + D-Ribulose 1,5-bisphosphate => 3-Phospho-D-glycerate. Reaction R00024. No gene is listed for this step.
2. 3-Phospho-D-glycerate <=> 3-Phospho-D-glyceroyl phosphate. Reaction R01512 (pgk), as in step 3 of module M00002.
3. 3-Phospho-D-glyceroyl phosphate <=> D-Glyceraldehyde 3-phosphate. Reaction R01061 (gap), as in step 2 of module M00002.
4. D-Glyceraldehyde 3-phosphate <=> Glycerone phosphate. Reaction R01015 (BR141012304_11548), as in step 1 of module M00002.
5. D-Glyceraldehyde 3-phosphate + Glycerone phosphate <=> D-Fructose 1,6-bisphosphate. D-Fructose 1,6-bisphosphate <=> Glycerone phosphate + D-Glyceraldehyde 3-phosphate (R01068, EC 4.1.2.13). Catalysed by fructose-bisphosphate aldolase, class II: fbaA (BR141012304_20145).
6. D-Fructose 1,6-bisphosphate => D-Fructose 6-phosphate. D-Fructose 1,6-bisphosphate + H2O <=> D-Fructose 6-phosphate + Orthophosphate (R00762, EC 3.1.3.11). Catalysed by fructose-1,6-bisphosphatase I: fbp (BR141012304_20144); fructose-1,6-bisphosphatase II / sedoheptulose-1,7-bisphosphatase: glpX (BR141012304_11425).
7. D-Fructose 6-phosphate + D-Glyceraldehyde 3-phosphate <=> D-Erythrose 4-phosphate + D-Xylulose 5-phosphate. Reaction R01067 (tkt), as in step 8 of module M00004.
8. D-Erythrose 4-phosphate + Glycerone phosphate => Sedoheptulose 1,7-bisphosphate. Sedoheptulose 1,7-bisphosphate <=> Glycerone phosphate + D-Erythrose 4-phosphate (R01829, EC 4.1.2.13). Catalysed by fructose-bisphosphate aldolase, class II: fbaA.
9. From the product of step 7: D-Erythrose 4-phosphate + D-Fructose 6-phosphate <=> Sedoheptulose 7-phosphate + D-Glyceraldehyde 3-phosphate. Reaction R08575 (BR141012304_10911), as in step 7 of module M00004.
10. From the product of step 8: Sedoheptulose 1,7-bisphosphate => Sedoheptulose 7-phosphate. Sedoheptulose 1,7-bisphosphate + H2O <=> Sedoheptulose 7-phosphate + Orthophosphate (R01845, EC 3.1.3.11, 3.1.3.37). Catalysed by fructose-1,6-bisphosphatase II / sedoheptulose-1,7-bisphosphatase: glpX.
11. Sedoheptulose 7-phosphate + D-Glyceraldehyde 3-phosphate <=> D-Ribose 5-phosphate + D-Xylulose 5-phosphate. Reaction R01641 (tkt), as in step 6 of module M00004.
12. D-Ribose 5-phosphate <=> D-Ribulose 5-phosphate. Reaction R01056 (rpiA), as in step 5 of module M00004.
13. From the product of step 11: D-Xylulose 5-phosphate <=> D-Ribulose 5-phosphate. Reaction R01529 (rpe), as in step 4 of module M00004.
14. D-Ribulose 5-phosphate => D-Ribulose 1,5-bisphosphate. Reaction R01523. No gene is listed for this step.

Further reactions
Acetyl-CoA => Malonyl-CoA. ATP + Acetyl-CoA + HCO3- <=> ADP + Orthophosphate + Malonyl-CoA (R00742, EC 6.4.1.2). Catalysed by acetyl-CoA carboxylase, biotin carboxylase subunit: BR141012304_11754; acetyl-CoA carboxylase carboxyl transferase subunit alpha: accA (BR141012304_10697); acetyl-CoA carboxylase carboxyl transferase subunit beta: accD (BR141012304_10634); acetyl-CoA carboxylase biotin carboxyl carrier protein: accB1 (BR141012304_11752).
3-Hydroxypropionyl-CoA => Propenoyl-CoA. 3-Hydroxypropionyl-CoA <=> Propenoyl-CoA + H2O (R03045, EC 4.2.1.17). Catalysed by 3-hydroxyacyl-CoA dehydrogenase / enoyl-CoA hydratase / 3-hydroxybutyryl-CoA epimerase: BR141012304_20600.
3-Methylfumaryl-CoA => (3S)-Citramalyl-CoA. 3-Methylfumaryl-CoA + H2O <=> (3S)-Citramalyl-CoA (R09282, EC 4.2.1.153). Catalysed by 3-methylfumaryl-CoA hydratase: BR141012304_20027.
Crotonoyl-CoA <=> (S)-3-Hydroxybutanoyl-CoA. (S)-3-Hydroxybutanoyl-CoA <=> Crotonoyl-CoA + H2O (R03026, EC 4.2.1.17). Catalysed by 3-hydroxyacyl-CoA dehydrogenase / enoyl-CoA hydratase / 3-hydroxybutyryl-CoA epimerase: BR141012304_20600.
(S)-3-Hydroxybutanoyl-CoA <=> Acetoacetyl-CoA. (S)-3-Hydroxybutanoyl-CoA + NAD+ <=> Acetoacetyl-CoA + NADH + H+ (R01975, EC 1.1.1.35). Catalysed by 3-hydroxyacyl-CoA dehydrogenase / enoyl-CoA hydratase / 3-hydroxybutyryl-CoA epimerase: BR141012304_20600.
Acetoacetyl-CoA <=> Acetyl-CoA. 2 Acetyl-CoA <=> CoA + Acetoacetyl-CoA (R00238, EC 2.3.1.9). Catalysed by acetyl-CoA C-acetyltransferase: BR141012304_10938, BR141012304_20284, BR141012304_20601.
(2S)-Ethylmalonyl-CoA <=> (2R)-Ethylmalonyl-CoA (R09979, EC 5.1.99.1). Catalysed by methylmalonyl-CoA/ethylmalonyl-CoA epimerase: BR141012304_11836.
Pyruvate => Oxaloacetate. ATP + Pyruvate + HCO3- <=> ADP + Orthophosphate + Oxaloacetate (R00344, EC 6.4.1.1). Catalysed by pyruvate carboxylase: BR141012304_10930.
alpha-D-Glucose => alpha-D-Glucose 6-phosphate. ATP + alpha-D-Glucose <=> ADP + alpha-D-Glucose 6-phosphate (R01786, EC 2.7.1.2). Catalysed by glucokinase: glk (BR141012304_20825).
Hydrogen peroxide => Oxygen. 2 Hydrogen peroxide <=> Oxygen + 2 H2O (R00009, EC 1.11.1.6). Catalysed by catalase: katA (BR141012304_20208).
Glycine => L-Serine. 5,10-Methylenetetrahydrofolate + Glycine + H2O <=> Tetrahydrofolate + L-Serine (R00945, EC 2.1.2.1). Catalysed by glycine hydroxymethyltransferase: glyA (BR141012304_11885).
D-Glycerate => 2-Phospho-D-glycerate. D-Glycerate + ATP <=> 2-Phospho-D-glycerate + ADP (R08572, EC 2.7.1.165). Catalysed by glycerate 2-kinase: BR141012304_10196.
Acetate <=> Acetyl phosphate. ATP + Acetate <=> ADP + Acetyl phosphate (R00315, EC 2.7.2.1). Catalysed by acetate kinase: ackA (BR141012304_20220).
Acetate => Acetyl-CoA. ATP + Acetate + CoA <=> AMP + Diphosphate + Acetyl-CoA (R00235, EC 6.2.1.1). Catalysed by acetyl-CoA synthetase: BR141012304_10905, BR141012304_20286.
10-Formyltetrahydrofolate => 5,10-Methenyltetrahydrofolate. 5,10-Methenyltetrahydrofolate + H2O <=> 10-Formyltetrahydrofolate + H+ (R01655, EC 3.5.4.9). Catalysed by methylenetetrahydrofolate dehydrogenase (NADP+) / methenyltetrahydrofolate cyclohydrolase: folD (BR141012304_20586).
5,10-Methenyltetrahydrofolate => 5,10-Methylenetetrahydrofolate. 5,10-Methylenetetrahydrofolate + NADP+ <=> 5,10-Methenyltetrahydrofolate + NADPH (R01220, EC 1.5.1.5). Catalysed by methylenetetrahydrofolate dehydrogenase (NADP+) / methenyltetrahydrofolate cyclohydrolase: folD.
5,10-Methylenetetrahydrofolate => 5-Methyltetrahydrofolate. 5-Methyltetrahydrofolate + NAD+ <=> 5,10-Methylenetetrahydrofolate + NADH + H+ (R07168, EC 1.5.1.54). Catalysed by methylenetetrahydrofolate reductase (NADH): metF (BR141012304_11263).
Propanoyl-CoA => Propenoyl-CoA. Electron-transferring flavoprotein + Propanoyl-CoA <=> Reduced electron-transferring flavoprotein + Propenoyl-CoA (R04432, EC 1.3.8.1). Catalysed by butyryl-CoA dehydrogenase: BR141012304_20283.
3-Oxopropanoate => Acetyl-CoA. 3-Oxopropanoate + CoA + NAD+ <=> Acetyl-CoA + CO2 + NADH + H+ (R00705, EC 1.2.1.18, 1.2.1.27). Catalysed by malonate-semialdehyde dehydrogenase (acetylating) / methylmalonate-semialdehyde dehydrogenase: BR141012304_10887.
3-Oxopropanoate => Acetyl-CoA. 3-Oxopropanoate + CoA + NADP+ <=> Acetyl-CoA + CO2 + NADPH + H+ (R00706, EC 1.2.1.18). Catalysed by malonate-semialdehyde dehydrogenase (acetylating) / methylmalonate-semialdehyde dehydrogenase: BR141012304_10887.
2-Dehydro-3-deoxy-D-gluconate => 2-Dehydro-3-deoxy-6-phospho-D-gluconate. ATP + 2-Dehydro-3-deoxy-D-gluconate <=> ADP + 2-Dehydro-3-deoxy-6-phospho-D-gluconate (R01541, EC 2.7.1.45). Catalysed by 2-dehydro-3-deoxygluconokinase: BR141012304_11800.
Oxaloacetate => Phosphoenolpyruvate. ATP + Oxaloacetate <=> ADP + Phosphoenolpyruvate + CO2 (R00341, EC 4.1.1.49). Catalysed by phosphoenolpyruvate carboxykinase (ATP): pckA (BR141012304_10648).
D-Ribose 5-phosphate <=> 5-Phospho-alpha-D-ribose 1-diphosphate. ATP + D-Ribose 5-phosphate <=> AMP + 5-Phospho-alpha-D-ribose 1-diphosphate (R01049, EC 2.7.6.1). Catalysed by ribose-phosphate pyrophosphokinase: prsA (BR141012304_11180).
(Z)-But-2-ene-1,2,3-tricarboxylate <=> (2S,3R)-3-Hydroxybutane-1,2,3-tricarboxylate. (2S,3R)-3-Hydroxybutane-1,2,3-tricarboxylate <=> (Z)-But-2-ene-1,2,3-tricarboxylate + H2O (R04425, EC 4.2.1.99). Catalysed by aconitate hydratase A / 2-methylisocitrate dehydratase: acnA.
Pyruvate => Acetyl-CoA. Pyruvate + CoA + NAD+ <=> Acetyl-CoA + CO2 + NADH + H+ (R00209, EC 1.2.1.104). Catalysed by pyruvate dehydrogenase E1 component subunit alpha: BR141012304_11728; pyruvate dehydrogenase E1 component subunit beta: BR141012304_11727; dihydrolipoyl dehydrogenase: BR141012304_10805, BR141012304_11725, BR141012304_20458; pyruvate dehydrogenase E2 component (dihydrolipoyllysine-residue acetyltransferase): BR141012304_11726, BR141012304_21012.
Butanoyl-CoA => Crotonoyl-CoA. Butanoyl-CoA + FAD <=> FADH2 + Crotonoyl-CoA (R01175, EC 1.3.8.1). Catalysed by butyryl-CoA dehydrogenase: BR141012304_20283.
(S)-3-Hydroxybutanoyl-CoA <=> Acetoacetyl-CoA. (S)-3-Hydroxybutanoyl-CoA + NADP+ <=> Acetoacetyl-CoA + NADPH + H+ (R01976, EC 1.1.1.157). Catalysed by 3-hydroxybutyryl-CoA dehydrogenase: BR141012304_10748, BR141012304_20729.
2-Oxoglutarate => Succinyl-CoA. 2-Oxoglutarate + CoA + NAD+ <=> Succinyl-CoA + CO2 + NADH + H+ (R08549, EC 1.2.1.105). Catalysed by 2-oxoglutarate dehydrogenase E1 component: sucA; dihydrolipoyl dehydrogenase: BR141012304_10805, BR141012304_11725, BR141012304_20458; 2-oxoglutarate dehydrogenase E2 component (dihydrolipoamide succinyltransferase): BR141012304_10801.
alpha-D-Glucose 6-phosphate <=> beta-D-Fructose 6-phosphate (R02740, EC 5.3.1.9). Catalysed by glucose-6-phosphate isomerase: pgi.
L-Serine => Ammonia + Pyruvate. L-Serine <=> Pyruvate + Ammonia (R00220, EC 4.3.1.17, 4.3.1.19). Catalysed by L-serine dehydratase: sda (BR141012304_11514); threonine dehydratase: BR141012304_10760, BR141012304_11656.
Formaldehyde => Formate. S-Formylglutathione + H2O <=> Formate + Glutathione (R00527, EC 3.1.2.12). Catalysed by S-formylglutathione hydrolase: fghA (BR141012304_10435).
Formaldehyde => Formate. S-(Hydroxymethyl)glutathione + NAD+ <=> S-Formylglutathione + NADH + H+ (R06983, EC 1.1.1.284). Catalysed by S-(hydroxymethyl)glutathione dehydrogenase / alcohol dehydrogenase: BR141012304_10432.

Modules complete in this genome
Serine biosynthesis, glycerate-3P => serine (M00020)
Cysteine biosynthesis, serine => cysteine (M00021)
Citrate cycle, first carbon oxidation, oxaloacetate => 2-oxoglutarate (M00010)
Citrate cycle, second carbon oxidation, 2-oxoglutarate => oxaloacetate (M00011)
Glyoxylate cycle (M00012)
Glycolysis, core module involving three-carbon compounds (M00002)
Pentose phosphate pathway (Pentose phosphate cycle) (M00004)
PRPP biosynthesis, ribose-5P => PRPP (M00005)
Pentose phosphate pathway, oxidative phase, glucose-6P => ribulose-5P (M00006)
Pentose phosphate pathway, non-oxidative phase, fructose-6P => ribose-5P (M00007)
Entner-Doudoroff pathway, glucose-6P => glyceraldehyde-3P + pyruvate (M00008)
Citrate cycle (TCA cycle, Krebs cycle) (M00009)
Propanoyl-CoA metabolism, propanoyl-CoA => succinyl-CoA (M00741)
Glycine cleavage system (M00621)
Pyruvate oxidation, pyruvate => acetyl-CoA (M00307)
CAM (Crassulacean acid metabolism), light (M00169)
